A KEGG organism pathway
Organism: Kosakonia sp. CCTCC M2018092 (Prokaryotes > Bacteria > Enterobacteria > Kosakonia)
Genes are placed on KEGG's reference pathway by orthology. The organism may not use every step.

[Reactions]
  Propenoyl-CoA <=> 3-Hydroxypropionyl-CoA. 3-Hydroxypropionyl-CoA <=> Propenoyl-CoA + H2O (R03045, EC 4.2.1.17). Catalysed by 3-hydroxyacyl-CoA dehydrogenase / enoyl-CoA hydratase / 3-hydroxybutyryl-CoA epimerase: fadJ (EH164_06905); 3-hydroxyacyl-CoA dehydrogenase / enoyl-CoA hydratase / 3-hydroxybutyryl-CoA epimerase / enoyl-CoA isomerase: fadB (EH164_21250).
  beta-Alanine <=> 3-Oxopropanoate. beta-Alanine + 2-Oxoglutarate <=> 3-Oxopropanoate + L-Glutamate (R00908, EC 2.6.1.19). Catalysed by 4-aminobutyrate aminotransferase: EH164_01370.
  beta-Alanine => Pantothenate. ATP + (R)-Pantoate + beta-Alanine <=> AMP + Diphosphate + Pantothenate (R02473, EC 6.3.2.1). Catalysed by pantoate--beta-alanine ligase: EH164_18355.
  L-Aspartate => beta-Alanine. L-Aspartate <=> beta-Alanine + CO2 (R00489, EC 4.1.1.11). Catalysed by aspartate 1-decarboxylase: panD (EH164_18360).
  5,6-Dihydrouracil <=> 3-Ureidopropionate. 5,6-Dihydrouracil + H2O <=> 3-Ureidopropionate (R02269, EC 3.5.2.2). Catalysed by dihydropyrimidinase: hydA (EH164_06795).
  4-Aminobutyraldehyde => 4-Aminobutanoate. 4-Aminobutyraldehyde + NAD+ + H2O <=> 4-Aminobutanoate + NADH + H+ (R02549, EC 1.2.1.19). Catalysed by aminobutyraldehyde dehydrogenase: patD (EH164_11410).

This pathway is beta-Alanine metabolism - Kosakonia sp. CCTCC M2018092.
KEGG pathway kot00410
Class: Metabolism > Metabolism of other amino acids
